Organism: Rattus norvegicus
Category: Metabolic
Propagated by homology from PW016948

Summary
A triglyceride (TG, triacylglycerol, TAG, or triacylglyceride) is an ester derived from glycerol and three fatty acids. Triglycerides are the main constituents of body fat in humans and other animals, as well as vegetable fat. They are also present in the blood to enable the bidirectional transference of adipose fat and blood glucose from the liver, and are a major component of human skin oils (Wikipedia). De novo biosynthesis of triglycerides is also known as the phosphatidic acid pathway, and it is mainly associated with the liver and adipose tissue. All membrane-localized enzymes are coloured dark green in the image. First, dihydroxyacetone phosphate (or glycerone phosphate) from glycolysis is used by the cytosolic enzyme glycerol-3-phosphate dehydrogenase [NAD(+)] to synthesize sn-glycerol 3-phosphate. Second, the mitochondrial outer membrane enzyme glycerol-3-phosphate acyltransferase esterifies an acyl-group to the sn-1 position of sn-glycerol 3-phosphate to form 1-acyl-sn-glycerol 3-phosphate (lysophosphatidic acid or LPA). The next three steps are localized to the endoplasmic reticulum membrane. The enzyme 1-acyl-sn-glycerol-3-phosphate acyltransferase converts LPA into phosphatidic acid (1,2-diacyl-sn-glycerol 3-phosphate) by esterifying an acyl-group to the sn-2 position of the glycerol backbone. Next, magnesium-dependent phosphatidate phosphatase catalyzes the conversion of phosphatidic acid into diacylglycerol. Last, the enzyme diacylglycerol O-acyltransferase synthesizes triacylglycerol from diacylglycerol and a fatty acyl-CoA.

Reactions and transport
1. NADH + Dihydroxyacetone phosphate + Hydrogen Ion => NAD + Glycerol 3-phosphate; catalyst: Glycerol-3-phosphate dehydrogenase [NAD(+)], cytoplasmic (Gpd1l)
2. Oleoyl-CoA + Glycerol 3-phosphate => Coenzyme A + LPA(18:1(9Z)/0:0); catalyst: Glycerol-3-phosphate acyltransferase 2, mitochondrial (Gpat2)
3. Transport: LPA(18:1(9Z)/0:0) [Mitochondrial Outer Membrane] => LPA(18:1(9Z)/0:0) [Endoplasmic Reticulum Membrane]
4. LPA(18:1(9Z)/0:0) + Oleoyl-CoA => Coenzyme A + PA(18:1(9Z)/18:1(9Z)); catalyst: 1-acylglycerol-3-phosphate O-acyltransferase 1
5. Water + PA(18:1(9Z)/18:1(9Z)) => DG(18:1(9Z)/18:1(9Z)/0:0) + Phosphate; catalyst: Lipin 2
6. DG(18:1(9Z)/18:1(9Z)/0:0) + alpha-Linolenoyl-CoA => TG(18:1(9Z)/18:1(9Z)/18:3(9Z,12Z,15Z))[iso3] + Coenzyme A; catalyst: Diacylglycerol O-acyltransferase (Dgat1)

Linked pathways
Glycolysis via Dihydroxyacetone phosphate

Proteins
Glycerol-3-phosphate dehydrogenase [NAD(+)] (Gpd1l, D3ZAP9); Glycerol-3-phosphate acyltransferase 2, mitochondrial (Gpat2, D3ZI76); 1-acylglycerol-3-phosphate O-acyltransferase 1; Lipin 2; Diacylglycerol O-acyltransferase 1 (Dgat1, Q9ERM3)

Metabolites
Coenzyme A; DG(18:1(9Z)/18:1(9Z)/0:0); Dihydroxyacetone phosphate; Glycerol 3-phosphate; Hydrogen Ion; LPA(18:1(9Z)/0:0); NAD; NADH; Oleoyl-CoA; PA(18:1(9Z)/18:1(9Z)); Phosphate; TG(18:1(9Z)/18:1(9Z)/18:3(9Z,12Z,15Z))[iso3]; Water; alpha-Linolenoyl-CoA

Pathway: De Novo Triacylglycerol Biosynthesis TG(18:1(9Z)/18:1(9Z)/18:3(9Z,12Z,15Z)) (SMP0090401, PW091421)